One subsystem of AGORA 1.03 Bacillus mycoides DSM 2048, a genome-scale metabolic model of Bacillus mycoides DSM 2048: 3 reactions and 3 genes.

1. D-glycero-D-manno-heptose 1,7-bisphosphate phosphatase
   D-Glycero-D-manno-heptose 1,7-bisphosphate + H2O => D-Glycero-D-manno-heptose 1-phosphate + phosphate  (cytosol)
   Genes: g.2087.peg.1530

2. 3-deoxy-manno-octulosonate cytidylyltransferase, EC 2.7.7.38
   CTP + 3-Deoxy-D-manno-2-octulosonate => CMP-3-deoxy-D-manno-octulosonate + Diphosphate  (cytosol)
   Genes: g.2087.peg.3561

3. dTDP-4-dehydrorhamnose reductase, reversible
   dTDP-4-dehydro-6-deoxy-L-mannose(2-) + H+ + NADPH <=> dTDP-L-rhamnose + NADP+  (cytosol)
   Genes: g.2087.peg.669 or g.2087.peg.669

Subsystem: Lipopolysaccharide biosynthesis